YL58 (AGStecher/OMM12-Resource): Reactions with no subsystem (part 1 of 2)
Organism: Blautia producta
345 reactions and 73 genes.

- H2O [cytosol] + ATP [cytosol] + L-Glutamate [extracellular space] -> Phosphate [cytosol] + H+ [cytosol] + ADP [cytosol] + L-Glutamate [cytosol]. ATP phosphohydrolase (polar-amino-acid-importing) (EC 3.6.3.21), encoded by QQQ92547_1. MetaNetX MNXR100299.
- L-Glutamate [extracellular space] + H+ [extracellular space] <-> H+ [cytosol] + L-Glutamate [cytosol]. GLUt2, no gene assigned.
- L-Glutamate [extracellular space] + Na+ [extracellular space] <-> L-Glutamate [cytosol] + Na+ [cytosol]. Na+/glutamate symport, no gene assigned.
- 36.5027 H2O + 0.0051655 TPP + 41.3099 ATP + 0.0051655 NAD + 0.302882 L-Glutamate + 0.302882 L-Glutamine + 0.0051655 NADP + 0.0434227 UTP + 0.0051655 FAD + 0.131708 L-Methionine + 0.0051655 S-Adenosyl-L-methionine + 0.0051655 CoA + 0.25153 L-Serine + 0.310489 L-Alanine + 0.065235 GTP + 0.172124 L-Aspartate + 0.475006 Glycine + 0.37563 L-Lysine + 0.172124 L-Asparagine + 0.00729445 Sulfate + 0.224427 L-Arginine + 0.0401912 CTP + 0.063239 L-Tryptophan + 0.204457 L-Phenylalanine + 0.128855 L-Tyrosine + 0.0660919 L-Cysteine + 0.0051655 Tetrahydrofolate + 0.0051655 10-Formyltetrahydrofolate + 0.216819 L-Threonine + 0.403208 L-Leucine + 0.0142772 dATP + 0.0051655 Putrescine + 0.0950963 L-Histidine + 0.357086 L-Valine + 0.0051655 5-Methyltetrahydrofolate + 0.186864 L-Proline + 0.0277901 dGTP + 0.0051655 Spermidine + 0.0142772 TTP + 0.313818 L-Isoleucine + 0.0277901 dCTP + 0.0051655 Siroheme + 0.00729445 Fe2+ + 0.0051655 Calomide + 0.00729445 Co2+ + 0.00189232 Bactoprenyl diphosphate + 0.0051655 Heme + 0.00729445 Mn2+ + 0.00729445 Zn2+ + 0.00729445 fe3 + 0.0051655 ACP + 0.00729445 Ca2+ + 0.00729445 Cu2+ + 0.00729445 K+ + 0.0051655 GSH + 0.00729445 Cl- + 0.00729445 Mg + 0.00868943 phosphatidylethanolamine dioctadecanoyl + 0.00189232 glycerol teichoic acid (n=45), linked, unsubstituted + 0.00189232 glycerol teichoic acid (n=45), linked, glucose substituted + 0.00189232 glycerol teichoic acid (n=45), linked, D-ala substituted + 0.00868943 Diisoheptadecanoylphosphatidylethanolamine + 0.00868943 Dianteisoheptadecanoylphosphatidylethanolamine + 0.00189232 Stearoyllipoteichoic acid (n=24), linked, unsubstituted + 0.00189232 Isoheptadecanoyllipoteichoic acid (n=24), linked, unsubstituted + 0.00189232 Anteisoheptadecanoyllipoteichoic acid (n=24), linked, unsubstituted + 0.0051655 Pyridoxal phosphate + 0.0051655 Riboflavin + 0.00868943 Phosphatidylglycerol dioctadecanoyl + 0.00868943 Stearoylcardiolipin (B. subtilis) + 0.00868943 Diisoheptadecanoylphosphatidylglycerol + 0.00868943 Isoheptadecanoylcardiolipin (B. subtilis) + 0.00868943 Dianteisoheptadecanoylphosphatidylglycerol + 0.00868943 Anteisoheptadecanoylcardiolipin (B. subtilis) + 0.00189232 tcam + 0.00189232 Peptidoglycan polymer (n subunits) + 0.00189232 Stearoyllipoteichoic acid (n=24), linked, glucose substituted + 0.00189232 Isoheptadecanoyllipoteichoic acid (n=24), linked, glucose substituted + 0.00189232 Anteisoheptadecanoyllipoteichoic acid (n=24), linked, glucose substituted + 0.00189232 Stearoyllipoteichoic acid (n=24), linked, N-acetyl-D-glucosamine + 0.00189232 Isoheptadecanoyllipoteichoic acid (n=24), linked, N-acetyl-D-glucosamine + 0.00189232 Anteisoheptadecanoyllipoteichoic acid (n=24), linked, N-acetyl-D-glucosamine + 0.00189232 Stearoyllipoteichoic acid (n=24), linked, D-alanine substituted + 0.00189232 Isoheptadecanoyllipoteichoic acid (n=24), linked, D-alanine substituted + 0.00189232 Anteisoheptadecanoyllipoteichoic acid (n=24), linked, D-alanine substituted -> 0.285899 PPi + 41.2497 Phosphate + 41.257 H+ + 41.257 ADP + 0.0051655 Dimethylbenzimidazole + 0.00756929 Peptidoglycan polymer (n-1 subunits) + 0.0051655 apo-ACP + 0.0051655 Cobinamide + Biomass in the cytosol. Bacterial Gram-positive biomass reaction, no gene assigned.
- ATP + Cobinamide <-> Triphosphate + Adenosyl cobinamide in the cytosol. ATP:cobinamide Cobeta-adenosyltransferase (EC 2.5.1.17), no gene assigned.
- ATP + Cob(I)yrinate diamide <-> Triphosphate + Adenosyl cobyrinate diamide in the cytosol. ATP:cob(I)yrinic acid-a,c-diamide Cobeta-adenosyltransferase (EC 2.5.1.17), no gene assigned.
- ATP + Adenosyl cobinamide -> H+ + ADP + Adenosyl cobinamide phosphate in the cytosol. Adenosyl cobinamide kinase (EC 2.7.1.156), no gene assigned. KEGG R05221; MetaNetX MNXR95465.
- GTP + Adenosyl cobinamide phosphate <-> PPi + Adenosylcobinamide-GDP in the cytosol. Adenosyl cobinamide phosphate guanyltransferase (EC 2.7.7.62), no gene assigned. KEGG R05222; MetaNetX MNXR95216.
- CoA + apo-ACP <-> H+ + Adenosine 3-5-bisphosphate + ACP in the cytosol. CoA:apo-[acyl-carrier-protein] pantetheinephosphotransferase (EC 2.7.8.7), no gene assigned.
- H2O + Adenosine 3-5-bisphosphate -> Phosphate + AMP in the cytosol. Adenosine 3',5'-bisphosphate 3'-phosphohydrolase (EC 3.1.3.7), no gene assigned. KEGG R00188; MetaNetX MNXR96321.
- Undecaprenyl-diphospho-N-acetylmuramoyl--N-acetylglucosamine-L-ala-D-glu-meso-2-6-diaminopimeloyl-D-ala-D-ala + Peptidoglycan polymer (n-1 subunits) <-> Bactoprenyl diphosphate + Peptidoglycan polymer (n subunits) in the cytosol. Peptidoglycan subunit synthesis, no gene assigned.
- ATP + L-Glutamate + L-Cysteine -> Phosphate + H+ + ADP + gamma-Glutamylcysteine in the cytosol. L-Glutamate:L-cysteine gamma-ligase (ADP-forming) (EC 6.3.2.2), no gene assigned. KEGG R00894; MetaNetX MNXR100074.
- ATP + Glycine + gamma-Glutamylcysteine -> Phosphate + H+ + ADP + GSH in the cytosol. gamma-L-Glutamyl-L-cysteine:glycine ligase (ADP-forming) (EC 6.3.2.3), no gene assigned. KEGG R00497; MetaNetX MNXR100450.
- 2-Oxoglutarate + beta-Alanine <-> L-Glutamate + 3-Oxopropanoate in the cytosol. beta-alanine:2-oxoglutarate aminotransferase (EC 2.6.1.120), no gene assigned. KEGG R00908; MetaNetX MNXR95862.
- 2-Oxoglutarate + L-3-Amino-isobutyrate <-> L-Glutamate + 3-Oxo-2-methylpropanoate in the cytosol. L-3-Amino-isobutanoate:2-oxoglutarate aminotransferase (EC 2.6.1.22), no gene assigned.
- H2O [cytosol] + ATP [cytosol] + D-Glucose [extracellular space] -> Phosphate [cytosol] + H+ [cytosol] + D-Glucose [cytosol] + ADP [cytosol]. D-Glucose-ABC transport (EC 7.5.2.-), encoded by QQQ91500_1 or QQQ92061_1 or QQQ93400_1. MetaNetX MNXR100236.
- H2O [cytosol] + ATP [cytosol] + L-Aspartate [extracellular space] -> Phosphate [cytosol] + H+ [cytosol] + ADP [cytosol] + L-Aspartate [cytosol]. ATP phosphohydrolase (polar-amino-acid-importing) (EC 3.6.3.21), encoded by QQQ92547_1. MetaNetX MNXR96103.
- L-Aspartate [extracellular space] + H+ [extracellular space] <-> H+ [cytosol] + L-Aspartate [cytosol]. Aspartate-H+ symport, encoded by QQQ94749_1.
- H2O [cytosol] + ATP [cytosol] + Sulfate [extracellular space] -> Phosphate [cytosol] + H+ [cytosol] + ADP [cytosol] + Sulfate [cytosol]. sulfate-transporting ATPase (EC 3.6.3.25), encoded by QQQ94064_1 or QQQ95597_1. MetaNetX MNXR104655.
- Sulfate [extracellular space] + 2 H+ [extracellular space] <-> 2 H+ [cytosol] + Sulfate [cytosol]. sulfate transport in via proton symport (EC 2.A.53.-.-), encoded by QQQ93664_1.
- Sulfate [extracellular space] + 2 Na+ [extracellular space] <-> Sulfate [cytosol] + 2 Na+ [cytosol]. sulfate transport via sodium symport, encoded by QQQ93664_1.
- H2O [cytosol] + ATP [cytosol] + Choline [extracellular space] -> Phosphate [cytosol] + H+ [cytosol] + ADP [cytosol] + Choline [cytosol]. choline transport via ABC system, encoded by QQQ95597_1.
- H2O [cytosol] + ATP [cytosol] + Galactose [extracellular space] -> Phosphate [cytosol] + H+ [cytosol] + ADP [cytosol] + Galactose [cytosol]. D-galactose transport via ABC system, encoded by QQQ91500_1 or QQQ92061_1 or QQQ93400_1. MetaNetX MNXR100023.
- Galactose [extracellular space] + H+ [extracellular space] <-> H+ [cytosol] + Galactose [cytosol]. D-galactose transport in via proton symport, encoded by QQQ95373_1. MetaNetX MNXR100026.
- H2O [cytosol] + ATP [cytosol] + Putrescine [extracellular space] -> Phosphate [cytosol] + H+ [cytosol] + ADP [cytosol] + Putrescine [cytosol]. putrescine transport via ABC system (EC 3.6.3.31), encoded by QQQ94064_1 or QQQ95597_1. MetaNetX MNXR103338.
- H+ + NADPH + Putrescine + L-Aspartate4-semialdehyde <-> H2O + NADP + (2S)-2-amino-5-[(3-aminopropyl)amino]pentanoate in the cytosol. carboxyspermidine:NADP+ oxidoreductase (EC 1.5.1.-, 1.5.1.43), no gene assigned.
- H+ + (2S)-2-amino-5-[(3-aminopropyl)amino]pentanoate -> CO2 + Spermidine in the cytosol. carboxyspermidine carboxy-lyase (spermidine-forming) (EC 4.1.1.-, 4.1.1.96), no gene assigned.
- Spermidine [cytosol] + H+ [extracellular space] -> H+ [cytosol] + Spermidine [extracellular space]. spermidine transport in via proton antiport, no gene assigned. MetaNetX MNXR104497.
- H2O [cytosol] + ATP [cytosol] + Spermidine [extracellular space] -> Phosphate [cytosol] + H+ [cytosol] + ADP [cytosol] + Spermidine [cytosol]. spermidine transport via ABC system (EC 3.6.3.31), encoded by QQQ94064_1 or QQQ95597_1. MetaNetX MNXR104494.
- H2O [cytosol] + ATP [cytosol] + L-Histidine [extracellular space] -> Phosphate [cytosol] + H+ [cytosol] + ADP [cytosol] + L-Histidine [cytosol]. ATP phosphohydrolase (polar-amino-acid-importing) (EC 3.6.3.21), encoded by QQQ92547_1. MetaNetX MNXR100644.
- L-Histidine [extracellular space] + H+ [extracellular space] <-> H+ [cytosol] + L-Histidine [cytosol]. HISt2, no gene assigned.
- H2O [cytosol] + ATP [cytosol] + L-Proline [extracellular space] -> Phosphate [cytosol] + H+ [cytosol] + ADP [cytosol] + L-Proline [cytosol]. nonpolar-amino-acid-transporting ATPase (EC 3.6.3.22), encoded by QQQ92547_1 or QQQ93378_1 or QQQ95597_1. MetaNetX MNXR103210.
- L-Proline [extracellular space] + Na+ [extracellular space] <-> L-Proline [cytosol] + Na+ [cytosol]. Na+/Proline-L symporter, no gene assigned. MetaNetX MNXR103197.
- H2O [cytosol] + ATP [cytosol] + Xylose [extracellular space] -> Phosphate [cytosol] + H+ [cytosol] + ADP [cytosol] + Xylose [cytosol]. D-xylose transport via ABC system, encoded by QQQ91500_1 or QQQ92061_1 or QQQ93400_1 or QQQ94498_1.
- Xylose [extracellular space] + H+ [extracellular space] <-> H+ [cytosol] + Xylose [cytosol]. D-xylose transport in via proton symport, encoded by QQQ91274_1.
- H2O [cytosol] + ATP [cytosol] + L-Valine [extracellular space] -> Phosphate [cytosol] + H+ [cytosol] + ADP [cytosol] + L-Valine [cytosol]. nonpolar-amino-acid-transporting ATPase (EC 3.6.3.22), encoded by QQQ92547_1. MetaNetX MNXR105187.
- L-Valine [extracellular space] + H+ [extracellular space] <-> H+ [cytosol] + L-Valine [cytosol]. L-valine transport in via proton symport, no gene assigned.
- H2O [cytosol] + ATP [cytosol] + L-Threonine [extracellular space] -> Phosphate [cytosol] + H+ [cytosol] + ADP [cytosol] + L-Threonine [cytosol]. ATP phosphohydrolase (polar-amino-acid-importing) (EC 3.6.3.21), encoded by QQQ92547_1.
- L-Threonine [extracellular space] + H+ [extracellular space] <-> H+ [cytosol] + L-Threonine [cytosol]. THRt2, no gene assigned. MetaNetX MNXR104850.
- H2O [cytosol] + ATP [cytosol] + Taurine [extracellular space] -> Phosphate [cytosol] + H+ [cytosol] + ADP [cytosol] + Taurine [cytosol]. ATP phosphohydrolase (taurine-importing) (EC 3.6.3.36, 3.A.1.17.-), encoded by QQQ93636_1. MetaNetX MNXR104732.
- Taurine [extracellular space] + H+ [extracellular space] <-> H+ [cytosol] + Taurine [cytosol]. Taurine transport via proton symport, encoded by QQQ95436_1.
- Pyruvate + Taurine <-> L-Alanine + Sulfoacetaldehyde in the cytosol. taurine:pyruvate aminotransferase (EC 2.6.1.77), no gene assigned. KEGG R05652; MetaNetX MNXR109738.
- Na+ [extracellular space] + L-Alanine [extracellular space] <-> L-Alanine [cytosol] + Na+ [cytosol]. Alanine-Sodium symporter, encoded by QQQ91725_1 or QQQ92883_1 or QQQ94701_1. MetaNetX MNXR95692.
- H+ [extracellular space] + L-Alanine [extracellular space] <-> H+ [cytosol] + L-Alanine [cytosol]. L-alanine transport in via proton symport, encoded by QQQ91725_1 or QQQ92883_1 or QQQ94701_1. MetaNetX MNXR95704.
- H2O [cytosol] + ATP [cytosol] + L-Arabinose [extracellular space] -> Phosphate [cytosol] + H+ [cytosol] + ADP [cytosol] + L-Arabinose [cytosol]. L-arabinose transport via ABC system, encoded by QQQ91500_1 or QQQ92061_1 or QQQ93400_1 or QQQ94498_1.
- H2O [cytosol] + ATP [cytosol] + H2S2O3 [extracellular space] -> Phosphate [cytosol] + H+ [cytosol] + ADP [cytosol] + H2S2O3 [cytosol]. thiosulfate transport via ABC system (EC 3.6.3.25, 7.3.2.d), encoded by QQQ94064_1. MetaNetX MNXR104964.
- H2O [cytosol] + ATP [cytosol] + Thiamin [extracellular space] -> Phosphate [cytosol] + H+ [cytosol] + ADP [cytosol] + Thiamin [cytosol]. thiamine transport via ABC system (EC 7.6.2.p), encoded by QQQ93636_1. MetaNetX MNXR104827.
- ATP + Thiamin -> H+ + TPP + AMP in the cytosol. ATP:thiamine diphosphotransferase (EC 2.7.6.2), no gene assigned. KEGG R00619; MetaNetX MNXR104886.
- Thiamin [extracellular space] + H+ [extracellular space] <-> H+ [cytosol] + Thiamin [cytosol]. Thiamine transporter, no gene assigned.
- H2O [cytosol] + ATP [cytosol] + BET [extracellular space] -> Phosphate [cytosol] + H+ [cytosol] + ADP [cytosol] + BET [cytosol]. Glycine betaine transport via ABC system (EC 3.A.1.12.-), encoded by QQQ93378_1 or QQQ95597_1. MetaNetX MNXR100314.
- BET [extracellular space] + H+ [extracellular space] <-> H+ [cytosol] + BET [cytosol]. Glycine betaine transport via proton symport, reversible (EC 2.A.1.6.-), encoded by QQQ93953_1. MetaNetX MNXR100315.
- H+ [extracellular space] + BET [periplasm] <-> H+ [cytosol] + BET [cytosol]. transport of betaine [extraorganism-cytosol](secondary symport), encoded by QQQ93953_1.
- H+ [extracellular space] + Uracil [extracellular space] <-> H+ [cytosol] + Uracil [cytosol]. Uracil permease (EC 2.A.40.-.-), encoded by QQQ93910_1. MetaNetX MNXR105148.
- H+ [extracellular space] + Uracil [periplasm] <-> H+ [cytosol] + Uracil [cytosol]. transport of uracil [extraorganism-cytosol](secondary symport), encoded by QQQ93910_1.
- H+ [extracellular space] + Cytidine [extracellular space] <-> H+ [cytosol] + Cytidine [cytosol]. Transport of cytidine, extracellular, encoded by QQQ94498_1. MetaNetX MNXR97044.
- Cytidine [extracellular space] + Na+ [extracellular space] <-> Cytidine [cytosol] + Na+ [cytosol]. cytidine transport in via sodium symport, encoded by QQQ94498_1.
- H2O + H+ + Cytidine -> NH3 + Uridine in the cytosol. Cytidine aminohydrolase (EC 3.5.4.5, 3.5.4.14), no gene assigned. KEGG R01878; MetaNetX MNXR97039.
- H+ [extracellular space] + XAN [extracellular space] <-> H+ [cytosol] + XAN [cytosol]. Xanthine ion-coupled transport (EC 2.A.40.-.-), encoded by QQQ91868_1. MetaNetX MNXR105227.
- H+ [extracellular space] + XAN [periplasm] <-> H+ [cytosol] + XAN [cytosol]. transport of xanthine [extraorganism-cytosol](secondary symport), encoded by QQQ91868_1.
- H+ [extracellular space] + Guanosine [extracellular space] <-> H+ [cytosol] + Guanosine [cytosol]. Guanosine ion-coupled transport, encoded by QQQ95257_1.
- H+ [extracellular space] + Guanosine [periplasm] <-> H+ [cytosol] + Guanosine [cytosol]. transport of guanosine [extraorganism-cytosol](secondary symport), encoded by QQQ95257_1.
- L-Malate [extracellular space] + 2 Na+ [extracellular space] <-> L-Malate [cytosol] + 2 Na+ [cytosol]. Na+/malate symporter, encoded by QQQ91794_1 or QQQ95436_1.
- 2 H+ [extracellular space] + L-Malate [extracellular space] <-> 2 H+ [cytosol] + L-Malate [cytosol]. Maltose permease MAL31 (EC 2.A.56.-.-), encoded by QQQ91794_1 or QQQ95436_1.
- H+ [extracellular space] + L-Malate [periplasm] <-> H+ [cytosol] + L-Malate [cytosol]. transport of malate [extraorganism-cytosol](secondary symport) TDT family, encoded by QQQ91794_1 or QQQ95436_1.
- NADP + L-Malate <-> H+ + NADPH + Oxaloacetate in the cytosol. (S)-Malate:NADP+ oxidoreductase (EC 1.1.1.82), no gene assigned. KEGG R00343; MetaNetX MNXR101444.
- Phosphate [extracellular space] + 2 Na+ [extracellular space] <-> Phosphate [cytosol] + 2 Na+ [cytosol]. phosphate Na+ symporter, no gene assigned.
- 3 H+ [extracellular space] + Citrate [extracellular space] <-> 3 H+ [cytosol] + Citrate [cytosol]. Transport of citrate, extracellular (EC 2.A.1.6.-), encoded by QQQ91764_1 or QQQ93616_1.
- H+ [extracellular space] + Citrate [periplasm] <-> H+ [cytosol] + Citrate [cytosol]. transport of citrate [extraorganism-cytosol](secondary symport), encoded by QQQ91764_1 or QQQ93616_1.
- H2O [cytosol] + ATP [cytosol] + BIOT [extracellular space] -> Phosphate [cytosol] + H+ [cytosol] + ADP [cytosol] + BIOT [cytosol]. Biotin ABC transporter, encoded by QQQ93831_1.
- Phosphate [extracellular space] + 2 H+ [extracellular space] <-> Phosphate [cytosol] + 2 H+ [cytosol]. Inorganic phosphate transporter (EC 2.A.20.-.-), no gene assigned. MetaNetX MNXR102872.
- NH3 [extracellular space] <-> NH3 [cytosol]. Ammonia transport via diffusion, encoded by QQQ91152_1. MetaNetX MNXR101950.
- H+ [extracellular space] + Neu5Ac [extracellular space] <-> H+ [cytosol] + Neu5Ac [cytosol]. N-acetylneuraminate proton symport, encoded by QQQ95373_1. MetaNetX MNXR95291.
- H+ [extracellular space] + Acetate [extracellular space] <-> H+ [cytosol] + Acetate [cytosol]. acetate reversible transport via proton symport (EC 2.A.1.13.-), encoded by QQQ91764_1. MetaNetX MNXR95429.
- Na+ [extracellular space] + Acetate [extracellular space] <-> Acetate [cytosol] + Na+ [cytosol]. Na+/Acetate symport (periplasm), encoded by QQQ91764_1.
- H2O [cytosol] + ATP [cytosol] + Fe2+ [extracellular space] -> Phosphate [cytosol] + H+ [cytosol] + ADP [cytosol] + Fe2+ [cytosol]. iron (II) transport via ABC system, encoded by QQQ91500_1 or QQQ92116_1 or QQQ92596_1 or QQQ93001_1 or QQQ94064_1 or QQQ94117_1 or QQQ94136_1 or QQQ94138_1 or QQQ94837_1 or QQQ95143_1 or QQQ95585_1.
- Fe2+ + Protoporphyrin <-> 2 H+ + Heme in the cytosol. protoheme ferro-lyase (protoporphyrin-forming) (EC 4.99.1.1), no gene assigned.
- H2O [cytosol] + ATP [cytosol] + Heme [cytosol] -> Phosphate [cytosol] + H+ [cytosol] + ADP [cytosol] + Heme [extracellular space]. heme-transporting ATPase (EC 3.6.3.41), encoded by QQQ91731_1 or QQQ93669_1.
- H2O [cytosol] + ATP [cytosol] + Heme [extracellular space] -> Phosphate [cytosol] + H+ [cytosol] + ADP [cytosol] + Heme [cytosol]. Heme transport via ABC system, encoded by QQQ91731_1 or QQQ93669_1.
- Phosphoenolpyruvate [cytosol] + D-Fructose [extracellular space] -> Pyruvate [cytosol] + D-fructose-1-phosphate [cytosol]. D-fructose transport via PEP:Pyr PTS, encoded by QQQ91366_1 or QQQ91368_1.
- H+ [extracellular space] + Pyruvate [extracellular space] <-> H+ [cytosol] + Pyruvate [cytosol]. pyruvate reversible transport via proton symport, no gene assigned.
- H+ [extracellular space] + GABA [extracellular space] <-> H+ [cytosol] + GABA [cytosol]. Proline-specific permease, no gene assigned. MetaNetX MNXR94994.
- H+ [extracellular space] + GABA [periplasm] <-> H+ [cytosol] + GABA [cytosol]. transport of 4-aminobutyrate [extraorganism-cytosol](secondary symport), no gene assigned.
- H+ [extracellular space] + GLCN [extracellular space] <-> H+ [cytosol] + GLCN [cytosol]. D-gluconate transport via proton symport, reversible, encoded by QQQ92450_1. MetaNetX MNXR100209.
- D-Glucose [extracellular space] + H+ [extracellular space] -> H+ [cytosol] + D-Glucose [cytosol]. D-glucose transport in via proton symport, encoded by QQQ95373_1. MetaNetX MNXR100238.
- H+ [extracellular space] + Glycine [extracellular space] <-> H+ [cytosol] + Glycine [cytosol]. glycine transport in/out via proton symport (EC 2.A.3.1.-), encoded by QQQ92123_1 or QQQ92883_1 or QQQ93953_1 or QQQ94701_1. MetaNetX MNXR100368.
- Na+ [extracellular space] + Glycine [extracellular space] <-> Glycine [cytosol] + Na+ [cytosol]. glycine transport in via sodium symport (periplasm), encoded by QQQ92123_1 or QQQ92883_1 or QQQ93953_1 or QQQ94701_1.
- NAD + Glycine + Tetrahydrofolate -> CO2 + NH3 + NADH + 5-10-Methylenetetrahydrofolate in the cytosol. glycine synthase (EC 1.8.1.4, 1.6.4.3), no gene assigned. KEGG R01221; MetaNetX MNXR100330.
- 5-10-Methylenetetrahydrofolate + dUMP -> Dihydrofolate + dTMP in the cytosol. 5,10-Methylenetetrahydrofolate:dUMP C-methyltransferase (EC 2.1.1.45), no gene assigned. KEGG R02101; MetaNetX MNXR104889.
- H+ + ATP + dTMP <-> ADP + dTDP in the cytosol. ATP:dTMP phosphotransferase (EC 2.7.4.13, 2.7.4.12), no gene assigned. KEGG R02094; MetaNetX MNXR97804.
- S-Adenosyl-L-methionine + Glycine <-> H+ + S-Adenosyl-homocysteine + Sarcosine in the cytosol. S-Adenosyl-L-methionine:glycine N-methyltransferase (EC 2.1.1.20), no gene assigned. KEGG R00367; MetaNetX MNXR100391.
- H2O + S-Adenosyl-homocysteine <-> Adenine + S-Ribosylhomocysteine in the cytosol. S-Adenosyl-L-homocysteine homocysteinylribohydrolase (EC 3.2.2.9), no gene assigned. KEGG R00194; MetaNetX MNXR95625.
- S-Adenosyl-L-methionine + Cobalt-precorrin 3 <-> S-Adenosyl-homocysteine + Cobalt-precorrin 4 in the cytosol. precorrin-3B C17-methyltransferase (EC 2.1.1.131), no gene assigned. KEGG R05809; MetaNetX MNXR96833.
- S-Adenosyl-L-methionine + Precorrin 2 <-> H+ + S-Adenosyl-homocysteine + Precorrin 3A in the cytosol. S-Adenosyl-L-methionine:precorrin-4 C20-methyltransferase (EC 2.1.1.130), no gene assigned. KEGG R03948; MetaNetX MNXR102394.
- S-Adenosyl-L-methionine + Cobalt-precorrin 4 -> H+ + S-Adenosyl-homocysteine + Cobalt-precorrin 5 in the cytosol. cobalt-precorrin-4 methyltransferase (EC 2.1.1.133), no gene assigned.
- H+ [extracellular space] + L-Inositol [extracellular space] <-> H+ [cytosol] + L-Inositol [cytosol]. Myo-inositol transporter 1, encoded by QQQ91500_1.
- Na+ [extracellular space] + L-Inositol [extracellular space] <-> L-Inositol [cytosol] + Na+ [cytosol]. Na+/myo-inositol symporter (periplasm), encoded by QQQ91500_1.
- H+ [cytosol] + K+ [extracellular space] <-> H+ [extracellular space] + K+ [cytosol]. potassium irreversible transport via proton symporter (EC 2.A.37.-.-), encoded by QQQ91918_1 or QQQ92688_1 or QQQ93653_1 or QQQ93953_1 or QQQ95263_1. MetaNetX MNXR100951.
- Phosphoenolpyruvate [cytosol] + D-Mannitol [extracellular space] -> Pyruvate [cytosol] + D-mannitol-1-phosphate [cytosol]. mannitol transport via PEP:Pyr PTS, encoded by QQQ91366_1.
- NAD + D-mannitol-1-phosphate <-> H+ + NADH + 6-O-phosphonato-beta-D-fructofuranose in the cytosol. D-Mannitol-1-phosphate:NAD+ 5-oxidoreductase (EC 1.1.1.140), no gene assigned.
- H2O [cytosol] + ATP [cytosol] + Na+ [cytosol] -> Phosphate [cytosol] + H+ [cytosol] + ADP [cytosol] + Na+ [extracellular space]. Na(+)-transporting ATPase (EC 3.6.3.7, 7.2.2.1, 7.2.2.3), encoded by QQQ91287_1 or QQQ91512_1 or QQQ92520_1 or QQQ92900_1 or QQQ92901_1 or QQQ93422_1 or QQQ94064_1 or QQQ94940_1. MetaNetX MNXR101802.
- H2O [cytosol] + ATP [cytosol] + PPi [extracellular space] -> PPi [cytosol] + Phosphate [cytosol] + H+ [cytosol] + ADP [cytosol]. diphosphate transport in via ABC system, encoded by QQQ92520_1.
- H+ [extracellular space] + L-Rhamnose [extracellular space] <-> H+ [cytosol] + L-Rhamnose [cytosol]. L-rhamnose transport via proton symport, encoded by QQQ93666_1. MetaNetX MNXR104041.
- H+ [extracellular space] + L-Tryptophan [extracellular space] <-> H+ [cytosol] + L-Tryptophan [cytosol]. L-tryptophan transport in via proton symport (EC 2.A.3.1.-), encoded by QQQ94435_1. MetaNetX MNXR104950.
- H+ [extracellular space] + Xanthosine [extracellular space] <-> H+ [cytosol] + Xanthosine [cytosol]. Xanthosine transport via proton symport, encoded by QQQ94498_1. MetaNetX MNXR105246.
- H+ [extracellular space] + L-Fucose [extracellular space] <-> H+ [cytosol] + L-Fucose [cytosol]. L-fucose transport via proton symport, encoded by QQQ91500_1.
- H2O [cytosol] + ATP [cytosol] + L-Alanine [extracellular space] -> Phosphate [cytosol] + H+ [cytosol] + ADP [cytosol] + L-Alanine [cytosol]. L-alanine transport via ABC system (periplasm) (EC 3.6.3.22), encoded by QQQ92547_1 or QQQ93665_1 or QQQ93666_1.
- H+ [cytosol] + 2 Cl- [extracellular space] <-> H+ [extracellular space] + 2 Cl- [cytosol]. Chloride/proton antiport, encoded by QQQ92662_1 or QQQ93616_1 or QQQ93664_1. MetaNetX MNXR96796.
- H+ [extracellular space] + Deoxyguanosine [extracellular space] <-> H+ [cytosol] + Deoxyguanosine [cytosol]. deoxyguanosine transport in via proton symport (periplasm), encoded by QQQ94498_1.
- H+ [extracellular space] + D-Lactate [extracellular space] <-> H+ [cytosol] + D-Lactate [cytosol]. D-lactate transport via proton symport (periplasm), encoded by QQQ91794_1. MetaNetX MNXR97838.
- H+ [extracellular space] + D-Lactate [periplasm] <-> H+ [cytosol] + D-Lactate [cytosol]. transport of d-lactate [extraorganism-cytosol](secondary symport), encoded by QQQ91794_1.
- Phosphoenolpyruvate [cytosol] + D-Fructose [extracellular space] -> Pyruvate [cytosol] + D-fructose-6-phosphate [cytosol]. Fructose transport via PEP:Pyr PTS (f6p generating) (periplasm), encoded by QQQ91366_1 or QQQ91368_1.
- D-mannose-6-phosphate <-> D-fructose-6-phosphate in the cytosol. D-mannose-6-phosphate aldose-ketose-isomerase (EC 5.3.1.8), no gene assigned. KEGG R00772; MetaNetX MNXR106679.
- H+ [extracellular space] + D-Galactonate [extracellular space] <-> H+ [cytosol] + D-Galactonate [cytosol]. D-galactonate transport via proton symport (periplasm), encoded by QQQ92450_1. MetaNetX MNXR99960.
- H2O [cytosol] + ATP [cytosol] + Hg2+ [cytosol] -> Phosphate [cytosol] + H+ [cytosol] + ADP [cytosol] + Hg2+ [extracellular space]. Mercury (Hg+2) ABC transporter (periplasm), encoded by QQQ95141_1 or QQQ95558_1.
- H2O [cytosol] + ATP [cytosol] + K+ [extracellular space] -> Phosphate [cytosol] + H+ [cytosol] + ADP [cytosol] + K+ [cytosol]. K(+)-importing ATPase (EC 3.6.3.10, 3.6.3.12, 7.2.2.d), encoded by QQQ91287_1 or QQQ91882_1 or QQQ94940_1. MetaNetX MNXR100657.
- H2O [cytosol] + ATP [cytosol] + Maltotetraose [extracellular space] -> Phosphate [cytosol] + H+ [cytosol] + ADP [cytosol] + Maltotetraose [cytosol]. maltotetraose transport via ABC system (periplasm) (EC 3.6.3.18, 7.5.2.1), encoded by QQQ91500_1. MetaNetX MNXR101360.
- H2O [cytosol] + ATP [cytosol] + Mg [extracellular space] -> Phosphate [cytosol] + H+ [cytosol] + ADP [cytosol] + Mg [cytosol]. Mg2+-importing ATPase (EC 3.6.3.2, 7.2.2.m), encoded by QQQ91287_1 or QQQ94940_1. MetaNetX MNXR101505.
- Maltose [extracellular space] + H+ [extracellular space] <-> H+ [cytosol] + Maltose [cytosol]. maltose transport in via proton symport, encoded by QQQ91500_1 or QQQ93378_1 or QQQ93400_1 or QQQ95344_1 or QQQ95597_1. MetaNetX MNXR101365.
- H2O [cytosol] + ATP [cytosol] + Pb [cytosol] -> Phosphate [cytosol] + H+ [cytosol] + ADP [cytosol] + Pb [extracellular space]. Lead (Pb+2) ABC transporter, encoded by QQQ94117_1 or QQQ95141_1 or QQQ95143_1 or QQQ95558_1.
- H2O [cytosol] + ATP [cytosol] + K+ [extracellular space] -> Phosphate [cytosol] + ADP [cytosol] + H+ [extracellular space] + K+ [cytosol]. H+/K+ gastric/non-gastric P-ATPase and ABC ATPase, encoded by QQQ91287_1 or QQQ91882_1 or QQQ94940_1. MetaNetX MNXR100657.
- H2O [cytosol] + ATP [cytosol] + Na+ [cytosol] + K+ [extracellular space] -> Phosphate [cytosol] + H+ [cytosol] + ADP [cytosol] + Na+ [extracellular space] + K+ [cytosol]. Na+/K+-exchanging ATPase, encoded by QQQ91287_1 or QQQ91882_1 or QQQ94940_1.
- Na+ [extracellular space] + K+ [cytosol] <-> Na+ [cytosol] + K+ [extracellular space]. potassium sodium antiporter, encoded by QQQ91918_1 or QQQ92688_1 or QQQ93653_1 or QQQ93953_1 or QQQ95263_1. MetaNetX MNXR101907.
- H2O [cytosol] + ATP [cytosol] + D-Arabinose [extracellular space] -> Phosphate [cytosol] + H+ [cytosol] + ADP [cytosol] + D-Arabinose [cytosol]. L-arabinose transport via ABC system, encoded by QQQ91500_1 or QQQ92061_1 or QQQ93400_1 or QQQ94498_1.
- H2O [cytosol] + ATP [cytosol] + Glycine [extracellular space] -> Phosphate [cytosol] + H+ [cytosol] + ADP [cytosol] + Glycine [cytosol]. ATP phosphohydrolase (polar-amino-acid-importing) (EC 3.6.3.21), encoded by QQQ95597_1.
- H2O [cytosol] + ATP [cytosol] + L-Serine [extracellular space] -> Phosphate [cytosol] + H+ [cytosol] + ADP [cytosol] + L-Serine [cytosol]. ATP phosphohydrolase (polar-amino-acid-importing) (EC 3.6.3.21), encoded by QQQ92547_1.
- L-Serine + CDP-1,2-dioctadecanoylglycerol -> 2 H+ + CMP + phosphatidylserine dioctadecanoyl in the cytosol. Phosphatidylserine syntase (n-C18:0) (EC 2.7.8.8), no gene assigned.
- L-Serine + CDP-1,2-diisoheptadecanoylglycerol -> 2 H+ + CMP + Diisoheptadecanoylphosphatidylserine in the cytosol. isoheptadecanoyl-CDPdiacylglycerol-serine O-phosphatidyltransferase (EC 2.7.8.8), no gene assigned.
- L-Serine + CDP-1,2-dianteisoheptadecanoylglycerol -> 2 H+ + CMP + Dianteisoheptadecanoylphosphatidylserine in the cytosol. anteisoheptadecanoyl-CDPdiacylglycerol-serine O-phosphatidyltransferase (EC 2.7.8.8), no gene assigned.
- Na+ [extracellular space] + L-Serine [extracellular space] <-> L-Serine [cytosol] + Na+ [cytosol]. L-serine via sodium symport (periplasm), no gene assigned. MetaNetX MNXR104346.
- H2O [cytosol] + ATP [cytosol] + Maltodextrin [extracellular space] -> Phosphate [cytosol] + H+ [cytosol] + ADP [cytosol] + Maltodextrin [cytosol]. rxn11140, encoded by QQQ91500_1 or QQQ95597_1.
- H+ [extracellular space] + NH3 [extracellular space] -> H+ [cytosol] + NH3 [cytosol]. ammonia transporter, encoded by QQQ91152_1.
- PPi [cytosol] + 3 H+ [cytosol] -> 3 H+ [extracellular space] + PPi [extracellular space]. phosphate ABC transporter permease protein, encoded by QQQ92520_1.
- H+ [extracellular space] + L-Lactate [periplasm] <-> H+ [cytosol] + L-Lactate [cytosol]. transport of lactate [extraorganism-cytosol](secondary symport), encoded by QQQ91794_1.
- H+ [extracellular space] + L-Lactate [extracellular space] <-> H+ [cytosol] + L-Lactate [cytosol]. L-lactate reversible transport via proton symport, encoded by QQQ91794_1. MetaNetX MNXR101277.
- L-Lactate [cytosol] + H+ [extracellular space] -> H+ [cytosol] + L-Lactate [extracellular space]. L-lactate transport out via proton antiport, encoded by QQQ91794_1.
- H+ [extracellular space] + Fumarate [periplasm] <-> H+ [cytosol] + Fumarate [cytosol]. transport of fumarate [extraorganism-cytosol](secondary symport), encoded by QQQ93973_1 or QQQ95436_1.
- 2 H+ [extracellular space] + Fumarate [extracellular space] <-> 2 H+ [cytosol] + Fumarate [cytosol]. Transport of dicarboxylates, extracellular (EC 2.A.56.-.-), encoded by QQQ93973_1 or QQQ95436_1.
- Fumarate [cytosol] + H+ [extracellular space] -> H+ [cytosol] + Fumarate [extracellular space]. FUMt3, encoded by QQQ93973_1 or QQQ95436_1.
- 3 Fumarate + ProtoporphyrinogenIX -> 3 Succinate + Protoporphyrin in the cytosol. protoporphyrinogen oxidase (anaerobic) (EC 1.3.3.4), no gene assigned.
- 2 H+ [extracellular space] + Succinate [extracellular space] <-> 2 H+ [cytosol] + Succinate [cytosol]. Transport of succinate, extracellular (EC 2.A.56.-.-), encoded by QQQ93973_1 or QQQ95436_1.
- Succinate [cytosol] + H+ [extracellular space] -> H+ [cytosol] + Succinate [extracellular space]. succinate transport out via proton antiport (periplasm), encoded by QQQ93973_1 or QQQ95436_1.
- H2O [cytosol] + ATP [cytosol] + Succinate [extracellular space] -> Phosphate [cytosol] + H+ [cytosol] + ADP [cytosol] + Succinate [cytosol]. Succinate transport via ABC system, encoded by QQQ91902_1.
- H+ [extracellular space] + Nitrate [periplasm] <-> H+ [cytosol] + Nitrate [cytosol]. transport of no3- [extraorganism-cytosol](secondary symport), encoded by QQQ93922_1.
- H+ [extracellular space] + Nitrate [extracellular space] <-> H+ [cytosol] + Nitrate [cytosol]. nitrate transport in via proton symport, encoded by QQQ93922_1.
- Nitrate [cytosol] + H+ [extracellular space] -> H+ [cytosol] + Nitrate [extracellular space]. NO3t3, encoded by QQQ93922_1.
- H+ [extracellular space] + L-Tyrosine [periplasm] <-> H+ [cytosol] + L-Tyrosine [cytosol]. transport of l-tyrosine [extraorganism-cytosol](secondary symport), encoded by QQQ91413_1 or QQQ91794_1.
- H+ [extracellular space] + L-Tyrosine [extracellular space] <-> H+ [cytosol] + L-Tyrosine [cytosol]. TYRt6 (EC 2.A.3.1.-), encoded by QQQ91413_1 or QQQ91794_1. MetaNetX MNXR105003.
- L-Tyrosine [cytosol] + H+ [extracellular space] -> H+ [cytosol] + L-Tyrosine [extracellular space]. L-tyrosine transport in via proton antiport (vacuolar), encoded by QQQ91413_1 or QQQ91794_1.
- 2 H+ [extracellular space] + Itaconate [extracellular space] <-> 2 H+ [cytosol] + Itaconate [cytosol]. Itaconate transport via proton symport, encoded by QQQ95436_1.
- H+ [cytosol] + NADH [cytosol] + 2 Na+ [cytosol] + Ubiquinone-8 [cytosol] -> NAD [cytosol] + 2 Na+ [extracellular space] + Ubiquinol-8 [cytosol]. NADH-Ubiquinone Oxidoreductase (Na+ translocating), encoded by QQQ91794_1 or QQQ91918_1 or QQQ92662_1 or QQQ92883_1 or QQQ93616_1 or QQQ93653_1 or QQQ93664_1 or QQQ93953_1 or QQQ94701_1 or QQQ95373_1 or QQQ95428_1 or QQQ95436_1.
- H2O [cytosol] + ATP [cytosol] + GABA [extracellular space] -> Phosphate [cytosol] + H+ [cytosol] + ADP [cytosol] + GABA [cytosol]. 4-Aminobutyrate transport via ABC system, encoded by QQQ95597_1.
- H2O [cytosol] + ATP [cytosol] + D-Mannose [extracellular space] -> Phosphate [cytosol] + H+ [cytosol] + ADP [cytosol] + D-Mannose [cytosol]. D-mannose transport via ABC system, encoded by QQQ91500_1 or QQQ93400_1 or QQQ93666_1.
- ATP + D-Mannose -> H+ + ADP + D-mannose-6-phosphate in the cytosol. ATP:D-mannose 6-phosphotransferase (EC 2.7.1.7), no gene assigned. KEGG R01326; MetaNetX MNXR95795.
- H2O [cytosol] + ATP [cytosol] + D-Mannitol [extracellular space] -> Phosphate [cytosol] + H+ [cytosol] + ADP [cytosol] + D-Mannitol [cytosol]. D-mannitol transport via ABC system, encoded by QQQ91500_1.
- NAD + D-Mannitol <-> H+ + NADH + D-Fructose in the cytosol. D-Mannitol:NAD+ 2-oxidoreductase (EC 1.1.1.67), no gene assigned. KEGG R00868; MetaNetX MNXR101675.
- D-Fructose + ALPHA-D-GLUCOSE -> Sorbitol + Gluconolactone in the cytosol. D-Glucose:D-fructose oxidoreductase (EC 1.1.99.28), no gene assigned.
- H2O + Gluconolactone -> H+ + GLCN in the cytosol. D-Glucono-1,5-lactone lactonohydrolase (EC 3.1.1.17), no gene assigned. KEGG R01519; MetaNetX MNXR107037.
- H+ [cytosol] + Deoxycholate [cytosol] <-> H+ [extracellular space] + Deoxycholate [extracellular space]. Deoxycholate transporter, encoded by QQQ92662_1 or QQQ93664_1.
- H2O [cytosol] + ATP [cytosol] + Folate [extracellular space] -> Phosphate [cytosol] + H+ [cytosol] + ADP [cytosol] + Folate [cytosol]. folate ABC transporter, encoded by QQQ93830_1.
- H2O [extracellular space] <-> H2O [cytosol]. H2Ot5, no gene assigned. MetaNetX MNXR98641.
- CO2 [extracellular space] <-> CO2 [cytosol]. CO2 transporter via diffusion, no gene assigned. MetaNetX MNXR96810.
- O2 [extracellular space] <-> O2 [cytosol]. O2 transport via diffusion, no gene assigned. MetaNetX MNXR102090.
- H+ [extracellular space] + 5-Methylthio-D-ribose [extracellular space] <-> H+ [cytosol] + 5-Methylthio-D-ribose [cytosol]. 5-Methylthio-D-ribose transport in/out via proton symport, no gene assigned.
- H+ [extracellular space] + Propionate [extracellular space] <-> H+ [cytosol] + Propionate [cytosol]. propionate transp or t in via proton symp or t (EC 2.A.20.-.-), no gene assigned.